D-Amino acid metabolism - Cellvibrio sp. PSBB023
KEGG pathway ceb00470
Organism: Cellvibrio sp. PSBB023 (Prokaryotes > Bacteria > other Gammaproteobacteria > Cellvibrio)
Derived from the reference map by orthology, which does not show that the pathway is active here.
Class: Metabolism > Metabolism of other amino acids

Reactions
* 2,5-Dioxopentanoate => 2-Oxoglutarate. 2,5-Dioxopentanoate + NADP+ + H2O <=> 2-Oxoglutarate + NADPH + H+ (R00264, EC 1.2.1.26). Catalysed by 2,5-dioxopentanoate dehydrogenase: B0D95_19385.
* L-Alanine <=> D-Alanine (R00401, EC 5.1.1.1). Catalysed by alanine racemase: B0D95_17875.
* D-Alanine => D-Alanyl-D-alanine. ATP + 2 D-Alanine <=> ADP + Orthophosphate + D-Alanyl-D-alanine (R01150, EC 6.3.2.4). Catalysed by D-alanine-D-alanine ligase: B0D95_10580.
* D-Glutamate => UDP-N-acetylmuramoyl-L-alanyl-D-glutamate. ATP + UDP-N-acetylmuramoyl-L-alanine + D-Glutamate <=> ADP + Orthophosphate + UDP-N-acetylmuramoyl-L-alanyl-D-glutamate (R02783, EC 6.3.2.9). Catalysed by UDP-N-acetylmuramoylalanine--D-glutamate ligase: B0D95_10600.
* L-Glutamate <=> D-Glutamate (R00260, EC 5.1.1.3). Catalysed by glutamate racemase: B0D95_06775.
* LL-2,6-Diaminoheptanedioate <=> meso-2,6-Diaminoheptanedioate (R02735, EC 5.1.1.7). Catalysed by diaminopimelate epimerase: B0D95_12445.
* meso-2,6-Diaminoheptanedioate => L-Lysine. meso-2,6-Diaminoheptanedioate <=> L-Lysine + CO2 (R00451, EC 4.1.1.20). Catalysed by diaminopimelate decarboxylase: B0D95_12450.
